YL44 (AGStecher/OMM12-Resource): phosphatidylcholine acyl editing
Organism: Akkermansia muciniphila
33 reactions.

reaction | equation | compartment | EC | gene rule | PMID
Butanoate:CoA ligase (AMP-forming) | ATP + CoA + Butyrate => PPi + H+ + AMP + Butyryl-CoA | cytosol | 6.2.1.3 | - | -
Palmitate:CoA ligase (AMP-forming) | ATP + CoA + Palmitate => PPi + H+ + AMP + Palmitoyl-CoA | cytosol | 6.2.1.3 | - | -
FACOAL140(ISO) | ATP + CoA + fa1 => PPi + AMP + fa1coa | cytosol | 6.2.1.3 | - | -
FACOAL150(anteiso) | ATP + CoA + fa4 => PPi + AMP + fa4coa | cytosol | 6.2.1.3 | - | -
FACOAL150(ISO) | ATP + CoA + fa3 => PPi + AMP + fa3coa | cytosol | 6.2.1.3 | - | -
FACOAL160(ISO) | ATP + CoA + fa6 => PPi + AMP + fa6coa | cytosol | 6.2.1.3 | - | -
FACOAL170(anteiso) | ATP + CoA + fa12 => PPi + AMP + fa12coa | cytosol | 6.2.1.3 | - | -
FACOAL170(ISO) | ATP + CoA + fa11 => PPi + AMP + fa11coa | cytosol | 6.2.1.3 | - | -
acyl-coenzyme A ligase | ATP + CoA + Myristic acid => PPi + H+ + AMP + Myristoyl-CoA | cytosol | 6.2.1.3 | - | -
fatty-acid-CoA ligase (decanoate transport via vectoral Co-A coupling) | ATP [cytosol] + CoA [cytosol] + H+ [extracellular space] + Decanoate [extracellular space] => PPi [cytosol] + 2 H+ [cytosol] + AMP [cytosol] + Decanoyl-CoA [cytosol] | several | 6.2.1.3 | - | -
fatty-acid-CoA ligase (dodecanoate transport via vectoral Co-A coupling) | ATP [cytosol] + CoA [cytosol] + H+ [extracellular space] + ddca [extracellular space] => PPi [cytosol] + 2 H+ [cytosol] + AMP [cytosol] + Lauroyl-CoA [cytosol] | several | 6.2.1.3 | - | -
fatty-acid-CoA ligase (tetradecanoate transport via vectoral Co-A coupling) | ATP [cytosol] + CoA [cytosol] + H+ [extracellular space] + Myristic acid [extracellular space] => PPi [cytosol] + 2 H+ [cytosol] + AMP [cytosol] + Myristoyl-CoA [cytosol] | several | 6.2.1.3 | - | -
fatty-acid-CoA ligase (tetradecenoate transport via vectoral Co-A coupling) | ATP [cytosol] + CoA [cytosol] + H+ [extracellular space] + tetradecenoate [extracellular space] => PPi [cytosol] + H+ [cytosol] + AMP [cytosol] + Tetradecenoyl-CoA [cytosol] | several | 6.2.1.3 | - | -
fatty-acid-CoA ligase (hexadecanoate transport via vectoral Co-A coupling) | ATP [cytosol] + CoA [cytosol] + H+ [extracellular space] + Palmitate [extracellular space] => PPi [cytosol] + 2 H+ [cytosol] + AMP [cytosol] + Palmitoyl-CoA [cytosol] | several | 6.2.1.3 | - | -
fatty-acid-CoA ligase (hexadecenoate transport via vectoral Co-A coupling) | ATP [cytosol] + CoA [cytosol] + H+ [extracellular space] + hexadecenoate [extracellular space] => PPi [cytosol] + H+ [cytosol] + AMP [cytosol] + Hexadecenoyl-CoA [cytosol] | several | 6.2.1.3 | - | -
fatty-acid-CoA ligase (octadecanoate transport via vectoral Co-A coupling) | ATP [cytosol] + CoA [cytosol] + H+ [extracellular space] + ocdca [extracellular space] => PPi [cytosol] + 2 H+ [cytosol] + AMP [cytosol] + strcoa [cytosol] | several | 6.2.1.3 | - | -
fatty-acid-CoA ligase (octadecenoate transport via vectoral Co-A coupling) | ATP [cytosol] + CoA [cytosol] + H+ [extracellular space] + octadecenoate [extracellular space] => PPi [cytosol] + H+ [cytosol] + AMP [cytosol] + Octadecenoyl-CoA [cytosol] | several | 6.2.1.3 | - | -
fatty-acid-CoA ligase (hexanoate transport via vectoral Co-A coupling) | ATP [cytosol] + CoA [cytosol] + H+ [extracellular space] + Hexanoate [extracellular space] => PPi [cytosol] + 2 H+ [cytosol] + AMP [cytosol] + Hexanoyl-CoA [cytosol] | several | 6.2.1.3 | - | -
fatty-acid-CoA ligase (octanoate transport via vectoral Co-A coupling) | ATP [cytosol] + CoA [cytosol] + H+ [extracellular space] + octanoate [extracellular space] => PPi [cytosol] + 2 H+ [cytosol] + AMP [cytosol] + Octanoyl-CoA [cytosol] | several | 6.2.1.3 | - | -
octanoyl-CoA ligase | ATP + CoA + octanoate => PPi + H+ + AMP + Octanoyl-CoA | cytosol | 6.2.1.3 | - | -
fatty-acid--CoA ligase (octadecynoate) | ATP + CoA + octadecynoate => PPi + AMP + Octadecynoyl-CoA | cytosol | 6.2.1.3 | - | -
acyl-coenzyme A ligase | ATP + CoA + ocdca => PPi + H+ + AMP + strcoa | cytosol | 6.2.1.3 | - | -
acyl-coenzyme A ligase | ATP + CoA + ddca => PPi + H+ + AMP + Lauroyl-CoA | cytosol | 6.2.1.3 | - | -
fatty-acid--CoA ligase (decanoate), peroxisomal | ATP + CoA + Decanoate => PPi + H+ + AMP + Decanoyl-CoA | cytosol | 6.2.1.3 | - | -
fatty-acid--CoA ligase (Iso-C16:1) | ATP + CoA + Fatty acid (Iso-C16:1) <=> PPi + H+ + AMP + Iso-C16:1 CoA | cytosol | 6.2.1.3 | - | -
fatty-acid--CoA ligase (anteiso-C17:1) | ATP + CoA + Fatty acid (Anteiso-C17:1) <=> PPi + H+ + AMP + Anteiso-C17:1 CoA | cytosol | 6.2.1.3 | - | -
fatty-acid--CoA ligase (Iso-C17:1) | ATP + CoA + Fatty acid (Iso-C17:1) <=> PPi + H+ + AMP + Iso-C17:1 CoA | cytosol | 6.2.1.3 | - | -
fatty-acid--CoA ligase (Iso-C14:0) | ATP + CoA + fa1 => PPi + AMP + Iso-C14:0 CoA | cytosol | 6.2.1.3 | - | -
fatty-acid--CoA ligase (anteiso-C15:0) | ATP + CoA + fa4 => PPi + AMP + Anteiso-C15:0 CoA | cytosol | 6.2.1.3 | - | -
fatty-acid--CoA ligase (Iso-C15:0) | ATP + CoA + fa3 => PPi + AMP + Iso-C15:0 CoA | cytosol | 6.2.1.3 | - | -
fatty-acid--CoA ligase (Iso-C16:0) | ATP + CoA + fa6 => PPi + AMP + Iso-C16:0 CoA | cytosol | 6.2.1.3 | - | -
fatty-acid--CoA ligase (Iso-C17:0) | ATP + CoA + fa11 => PPi + AMP + Iso-C17:0 CoA | cytosol | 6.2.1.3 | - | -
acyl coa transferase (c18:1(c9)) | ATP + CoA + Oleate => PPi + H+ + AMP + cis-octadec-9-enoyl-coa | cytosol | 6.2.1.3 | - | -